936153.3 (emmamglass/PATHGENN): Nitrogen metabolism
Organism: Enterococcus faecalis 62
4 reactions and 17 genes.
The model file names no subsystems; reactions are grouped by the subsystem or pathway that their identifiers have in BiGG, VMH, KEGG or MetaCyc, so a group may be only a fragment of its pathway.
Gene identifiers with a prefix, such as mig:Metig_1419, appear to be sequence matches in KEGG and can belong to other species.

- 16 H2O + 16 ATP + N2 + 8 Reducedferredoxin <=> 16 ADP + 16 Phosphate + 2 NH3 + 8 Oxidizedferredoxin + H2 + 6 H+ in the cytosol. reduced ferredoxin:dinitrogen oxidoreductase (ATP-hydrolysing) (EC 1.18.6.1), encoded by mig:Metig_1419.
- Carbamate + ATP <=> Carbamoylphosphate + ADP in the cytosol. ATP:carbamate phosphotransferase (EC 2.7.2.2), encoded by carc:NY10_818 or efa:EF0386 or efl:EF62_2745 or efl:EF62_1121 or efa:EF1717 or efl:EF62_2092 or efl:EF62_0491 or haxi:HAALTHF_04080n.
- Ethylnitronate + O2 + H+ + FMNH2 <=> Nitrite + H2O + FMN + Acetaldehyde in the cytosol. ethylnitronate:oxygen 2-oxidoreductase (nitrite-forming) (EC 1.13.12.16), encoded by cdb:CDBH8_1365 or abut:Ami103574_14870 or amij:EQM06_11510 or fmo:C4N19_06370.
- 3 NADH + 4 H+ + Nitrite => NH4OH + H2O + 3 NAD in the cytosol. ammonium-hydroxide:NADP+ oxidoreductase (EC 1.7.1.4), encoded by tma:TM0754 or eclg:EC036_25610 or drt:Dret_1495 or hpk:Hprae_0884.

Genes: mig:Metig_1419, carc:NY10_818, efa:EF0386, efl:EF62_2745, efl:EF62_1121, efa:EF1717, efl:EF62_2092, efl:EF62_0491, haxi:HAALTHF_04080n, cdb:CDBH8_1365, abut:Ami103574_14870, amij:EQM06_11510, fmo:C4N19_06370, tma:TM0754, eclg:EC036_25610, drt:Dret_1495, hpk:Hprae_0884